A KEGG organism pathway
Organism: Brachybacterium avium (Prokaryotes > Bacteria > Actinomycetota > Brachybacterium)
The steps and any description are KEGG's general ones. This genome's genes are matched to them by orthology.
Only part of this genome's gene assignments is listed here. (part 1 of 3)

Reaction sequence 1 (genes listed for only part of it):
1. L-Aspartate <=> 4-Phospho-L-aspartate. Reaction R00480.
2. 4-Phospho-L-aspartate <=> L-Aspartate 4-semialdehyde. L-Aspartate 4-semialdehyde + Orthophosphate + NADP+ <=> 4-Phospho-L-aspartate + NADPH + H+ (R02291, EC 1.2.1.11). Catalysed by aspartate-semialdehyde dehydrogenase: CFK39_06700.
3. L-Aspartate 4-semialdehyde <=> (2S,4S)-4-Hydroxy-2,3,4,5-tetrahydrodipicolinate. L-Aspartate 4-semialdehyde + Pyruvate <=> (2S,4S)-4-Hydroxy-2,3,4,5-tetrahydrodipicolinate + H2O (R10147, EC 4.3.3.7). Catalysed by 4-hydroxy-tetrahydrodipicolinate synthase: dapA (CFK39_13215).
4. (2S,4S)-4-Hydroxy-2,3,4,5-tetrahydrodipicolinate <=> 2,3,4,5-Tetrahydrodipicolinate. 2,3,4,5-Tetrahydrodipicolinate + NAD+ + H2O <=> (2S,4S)-4-Hydroxy-2,3,4,5-tetrahydrodipicolinate + NADH + H+ (R04198, EC 1.17.1.8). Catalysed by 4-hydroxy-tetrahydrodipicolinate reductase: CFK39_13185. Alternatively: 2,3,4,5-Tetrahydrodipicolinate + NADP+ + H2O <=> (2S,4S)-4-Hydroxy-2,3,4,5-tetrahydrodipicolinate + NADPH + H+ (R04199, EC 1.17.1.8). Catalysed by 4-hydroxy-tetrahydrodipicolinate reductase: CFK39_13185.
5. 2,3,4,5-Tetrahydrodipicolinate <=> L-2-Amino-6-oxoheptanedioate. L-2-Amino-6-oxoheptanedioate <=> 2,3,4,5-Tetrahydrodipicolinate + H2O (R04336). Non-enzymatic.
6. L-2-Amino-6-oxoheptanedioate <=> meso-2,6-Diaminoheptanedioate. meso-2,6-Diaminoheptanedioate + NADP+ + H2O <=> L-2-Amino-6-oxoheptanedioate + Ammonia + NADPH + H+ (R02755, EC 1.4.1.16). Catalysed by diaminopimelate dehydrogenase: CFK39_02230.
7. meso-2,6-Diaminoheptanedioate <=> L-Lysine. meso-2,6-Diaminoheptanedioate <=> L-Lysine + CO2 (R00451, EC 4.1.1.20). Catalysed by diaminopimelate decarboxylase: lysA (CFK39_02075).

Reaction sequence 2 (genes listed for only part of it):
1. Acetyl-CoA <=> Acetoacetyl-CoA. 2 Acetyl-CoA <=> CoA + Acetoacetyl-CoA (R00238, EC 2.3.1.9). Catalysed by acetyl-CoA C-acetyltransferase: CFK39_04860, CFK39_07505.
2. Acetoacetyl-CoA + Acetyl-CoA <=> (S)-3-Hydroxy-3-methylglutaryl-CoA. (S)-3-Hydroxy-3-methylglutaryl-CoA + CoA <=> Acetyl-CoA + H2O + Acetoacetyl-CoA (R01978, EC 2.3.3.10). Catalysed by hydroxymethylglutaryl-CoA synthase: CFK39_07225.
3. (S)-3-Hydroxy-3-methylglutaryl-CoA <=> (R)-Mevalonate. Reaction R02082.
4. (R)-Mevalonate <=> (R)-5-Phosphomevalonate. ATP + (R)-Mevalonate <=> ADP + (R)-5-Phosphomevalonate (R02245, EC 2.7.1.36). Catalysed by mevalonate kinase: mvk (CFK39_07200).
5. (R)-5-Phosphomevalonate <=> (R)-5-Diphosphomevalonate. ATP + (R)-5-Phosphomevalonate <=> ADP + (R)-5-Diphosphomevalonate (R03245, EC 2.7.4.2). Catalysed by phosphomevalonate kinase: CFK39_07210.
6. (R)-5-Diphosphomevalonate <=> Isopentenyl diphosphate. ATP + (R)-5-Diphosphomevalonate <=> ADP + Orthophosphate + Isopentenyl diphosphate + CO2 (R01121, EC 4.1.1.33). Catalysed by diphosphomevalonate decarboxylase: mvaD (CFK39_07205).
7. Isopentenyl diphosphate <=> Dimethylallyl diphosphate (R01123, EC 5.3.3.2). Catalysed by isopentenyl-diphosphate Delta-isomerase: CFK39_10225.

Reaction sequence 3 (genes listed for only part of it):
1. L-Aspartate <=> 4-Phospho-L-aspartate. Reaction R00480.
2. 4-Phospho-L-aspartate <=> L-Aspartate 4-semialdehyde. Reaction R02291 (CFK39_06700), as in step 2 of reaction sequence 1.
3. L-Aspartate 4-semialdehyde <=> L-2,4-Diaminobutanoate. L-Glutamate + L-Aspartate 4-semialdehyde <=> 2-Oxoglutarate + L-2,4-Diaminobutanoate (R06977, EC 2.6.1.76). Catalysed by diaminobutyrate-2-oxoglutarate transaminase: ectB (CFK39_04965).
4. L-2,4-Diaminobutanoate <=> N(gamma)-Acetyldiaminobutyrate. L-2,4-Diaminobutanoate + Acetyl-CoA <=> N(gamma)-Acetyldiaminobutyrate + CoA (R06978, EC 2.3.1.178). Catalysed by L-2,4-diaminobutyric acid acetyltransferase: ectA (CFK39_04960).
5. N(gamma)-Acetyldiaminobutyrate <=> Ectoine. N(gamma)-Acetyldiaminobutyrate <=> H2O + Ectoine (R06979, EC 4.2.1.108). Catalysed by L-ectoine synthase: ectC (CFK39_04970).

Reaction sequence 4:
1. Glycine + Lipoylprotein <=> [Protein]-S8-aminomethyldihydrolipoyllysine + CO2 (R03425, EC 1.4.4.2). Catalysed by glycine cleavage system P protein (glycine dehydrogenase): gcvP (CFK39_14155).
2. [Protein]-S8-aminomethyldihydrolipoyllysine + Tetrahydrofolate <=> Dihydrolipoylprotein + 5,10-Methylenetetrahydrofolate + Ammonia (R04125, EC 2.1.2.10). Catalysed by glycine cleavage system T protein (aminomethyltransferase): gcvT (CFK39_14145).
3. Dihydrolipoylprotein <=> Lipoylprotein. Dihydrolipoylprotein + NAD+ <=> Lipoylprotein + NADH + H+ (R03815, EC 1.8.1.4). Catalysed by dihydrolipoyl dehydrogenase: lpdA (CFK39_00735).
4. From the substrate of step 2: Glycine + Tetrahydrofolate <=> Ammonia + 5,10-Methylenetetrahydrofolate. Glycine + Tetrahydrofolate + NAD+ <=> 5,10-Methylenetetrahydrofolate + Ammonia + CO2 + NADH + H+ (R01221, EC 1.4.1.27). Catalysed by glycine cleavage system P protein (glycine dehydrogenase): gcvP; dihydrolipoyl dehydrogenase: lpdA; glycine cleavage system T protein (aminomethyltransferase): gcvT; glycine cleavage system H protein: gcvH (CFK39_14150).

Reaction sequence 5 (genes listed for only part of it):
1. 3-Methyl-2-oxobutanoic acid + Acetyl-CoA <=> alpha-Isopropylmalate. alpha-Isopropylmalate + CoA <=> Acetyl-CoA + 3-Methyl-2-oxobutanoic acid + H2O (R01213, EC 2.3.3.13). Catalysed by 2-isopropylmalate synthase: leuA (CFK39_01040).
2. alpha-Isopropylmalate => (2R,3S)-3-Isopropylmalate. alpha-Isopropylmalate <=> 2-Isopropylmaleate + H2O (R03968, EC 4.2.1.33). Catalysed by 3-isopropylmalate/(R)-2-methylmalate dehydratase large subunit: leuC (CFK39_01700); 3-isopropylmalate/(R)-2-methylmalate dehydratase small subunit: leuD (CFK39_01695). Then: (2R,3S)-3-Isopropylmalate <=> 2-Isopropylmaleate + H2O (R04001, EC 4.2.1.33). Catalysed by 3-isopropylmalate/(R)-2-methylmalate dehydratase large subunit: leuC; 3-isopropylmalate/(R)-2-methylmalate dehydratase small subunit: leuD.
3. (2R,3S)-3-Isopropylmalate <=> 4-Methyl-2-oxopentanoate. Reaction R04426 then R01652.

Reaction sequence 6:
1. L-Serine <=> O-Acetyl-L-serine. L-Serine + Acetyl-CoA <=> O-Acetyl-L-serine + CoA (R00586, EC 2.3.1.30). Catalysed by serine O-acetyltransferase: cysE (CFK39_14120).
2. O-Acetyl-L-serine + Hydrogen sulfide <=> L-Cysteine. O-Acetyl-L-serine + Hydrogen sulfide <=> L-Cysteine + Acetate (R00897, EC 2.5.1.47). Catalysed by cysteine synthase: CFK39_07450, cysK (CFK39_14115).

Reaction sequence 7 (genes listed for only part of it):
1. Octanoyl-[acp] <=> [Lipoyl-carrier protein E2]-N6-octanoyl-L-lysine. Reaction R12427.
2. [Lipoyl-carrier protein E2]-N6-octanoyl-L-lysine <=> Enzyme N6-(dihydrolipoyl)lysine. [Lipoyl-carrier protein E2]-N6-octanoyl-L-lysine + [Fe-S] cluster scaffold protein carrying a [4Fe-4S]2+ cluster + 2 S-Adenosyl-L-methionine + 2 Reduced [2Fe-2S] ferredoxin + 8 H+ <=> Enzyme N6-(dihydrolipoyl)lysine + [Fe-S] cluster scaffold protein + 2 Hydrogen sulfide + 4 Fe2+ + 2 L-Methionine + 2 5'-Deoxyadenosine + 2 Oxidized [2Fe-2S] ferredoxin (R12423, EC 2.8.1.8). Catalysed by lipoyl synthase: lipA (CFK39_00755).
3. From the substrate of step 1: Octanoyl-[acp] <=> [Glycine cleavage system H]-N6-octanoyl-L-lysine. Reaction R12428.
4. [Glycine cleavage system H]-N6-octanoyl-L-lysine <=> Dihydrolipoylprotein. [Glycine cleavage system H]-N6-octanoyl-L-lysine + [Fe-S] cluster scaffold protein carrying a [4Fe-4S]2+ cluster + 2 S-Adenosyl-L-methionine + 2 Reduced [2Fe-2S] ferredoxin + 8 H+ <=> Dihydrolipoylprotein + [Fe-S] cluster scaffold protein + 2 Hydrogen sulfide + 4 Fe2+ + 2 L-Methionine + 2 5'-Deoxyadenosine + 2 Oxidized [2Fe-2S] ferredoxin (R12424, EC 2.8.1.8). Catalysed by lipoyl synthase: lipA.

Reaction sequence 8:
1. UDP-glucose <=> UDP-alpha-D-galactose (R00291, EC 5.1.3.2). Catalysed by UDP-glucose 4-epimerase: galE (CFK39_12625).
2. UDP-alpha-D-galactose <=> UDP-alpha-D-galactofuranose (R00505, EC 5.4.99.9). Catalysed by UDP-galactopyranose mutase: glf (CFK39_02780).

Reaction sequence 9 (genes listed for only part of it):
1. D-Fructose 6-phosphate <=> D-Mannose 6-phosphate. D-Mannose 6-phosphate <=> D-Fructose 6-phosphate (R00772, EC 5.3.1.8). Catalysed by mannose-6-phosphate isomerase: manA (CFK39_09390).
2. D-Mannose 6-phosphate <=> D-Mannose 1-phosphate. Reaction R01818.
3. D-Mannose 1-phosphate <=> GDP-mannose. GTP + D-Mannose 1-phosphate <=> Diphosphate + GDP-mannose (R00885, EC 2.7.7.13). Catalysed by mannose-1-phosphate guanylyltransferase: CFK39_03020.

Reaction sequence 10 (genes listed for only part of it):
1. CO2 + D-Ribulose 1,5-bisphosphate <=> 3-Phospho-D-glycerate. Reaction R00024.
2. 3-Phospho-D-glycerate <=> 3-Phospho-D-glyceroyl phosphate. ATP + 3-Phospho-D-glycerate <=> ADP + 3-Phospho-D-glyceroyl phosphate (R01512, EC 2.7.2.3). Catalysed by phosphoglycerate kinase: pgk (CFK39_00105).
3. 3-Phospho-D-glyceroyl phosphate <=> D-Glyceraldehyde 3-phosphate. D-Glyceraldehyde 3-phosphate + Orthophosphate + NAD+ <=> 3-Phospho-D-glyceroyl phosphate + NADH + H+ (R01061, EC 1.2.1.12). Catalysed by glyceraldehyde 3-phosphate dehydrogenase (phosphorylating): gap (CFK39_00100).
4. D-Glyceraldehyde 3-phosphate <=> Glycerone phosphate. Reaction R01015.
5. D-Glyceraldehyde 3-phosphate + Glycerone phosphate <=> D-Fructose 1,6-bisphosphate. D-Fructose 1,6-bisphosphate <=> Glycerone phosphate + D-Glyceraldehyde 3-phosphate (R01068, EC 4.1.2.13). Catalysed by fructose-bisphosphate aldolase, class II: CFK39_05410.
6. D-Fructose 1,6-bisphosphate <=> D-Fructose 6-phosphate. D-Fructose 1,6-bisphosphate + H2O <=> D-Fructose 6-phosphate + Orthophosphate (R00762, EC 3.1.3.11). Catalysed by fructose-1,6-bisphosphatase II: glpX (CFK39_09115).
7. D-Fructose 6-phosphate + D-Glyceraldehyde 3-phosphate <=> D-Erythrose 4-phosphate + D-Xylulose 5-phosphate. Reaction R01067.
8. D-Erythrose 4-phosphate + Glycerone phosphate <=> Sedoheptulose 1,7-bisphosphate. Sedoheptulose 1,7-bisphosphate <=> Glycerone phosphate + D-Erythrose 4-phosphate (R01829, EC 4.1.2.13). Catalysed by fructose-bisphosphate aldolase, class II: CFK39_05410.
9. From the product of step 7: D-Erythrose 4-phosphate + D-Fructose 6-phosphate <=> Sedoheptulose 7-phosphate + D-Glyceraldehyde 3-phosphate. Sedoheptulose 7-phosphate + D-Glyceraldehyde 3-phosphate <=> D-Erythrose 4-phosphate + D-Fructose 6-phosphate (R08575, EC 2.2.1.2). Catalysed by transaldolase: tal (CFK39_00130).
10. From the product of step 8: Sedoheptulose 1,7-bisphosphate <=> Sedoheptulose 7-phosphate. Reaction R01845.
11. Sedoheptulose 7-phosphate + D-Glyceraldehyde 3-phosphate <=> D-Ribose 5-phosphate + D-Xylulose 5-phosphate. Reaction R01641.
12. D-Ribose 5-phosphate <=> D-Ribulose 5-phosphate. Reaction R01056.
13. From the product of step 11: D-Xylulose 5-phosphate <=> D-Ribulose 5-phosphate. D-Ribulose 5-phosphate <=> D-Xylulose 5-phosphate (R01529, EC 5.1.3.1). Catalysed by ribulose-phosphate 3-epimerase: rpe (CFK39_00565).
14. D-Ribulose 5-phosphate <=> D-Ribulose 1,5-bisphosphate. Reaction R01523.

Reaction sequence 11 (genes listed for only part of it):
1. Chorismate <=> Anthranilate. Reaction R00985 or R00986.
2. Anthranilate <=> N-(5-Phospho-D-ribosyl)anthranilate. N-(5-Phospho-D-ribosyl)anthranilate + Diphosphate <=> Anthranilate + 5-Phospho-alpha-D-ribose 1-diphosphate (R01073, EC 2.4.2.18). Catalysed by anthranilate phosphoribosyltransferase: trpD (CFK39_15045).
3. N-(5-Phospho-D-ribosyl)anthranilate <=> 1-(2-Carboxyphenylamino)-1-deoxy-D-ribulose 5-phosphate (R03509, EC 5.3.1.24). Catalysed by phosphoribosyl isomerase A: CFK39_03345.
4. 1-(2-Carboxyphenylamino)-1-deoxy-D-ribulose 5-phosphate <=> Indoleglycerol phosphate. 1-(2-Carboxyphenylamino)-1-deoxy-D-ribulose 5-phosphate <=> Indoleglycerol phosphate + CO2 + H2O (R03508, EC 4.1.1.48). Catalysed by indole-3-glycerol phosphate synthase: CFK39_15405.
5. Indoleglycerol phosphate <=> L-Tryptophan. L-Serine + Indoleglycerol phosphate <=> L-Tryptophan + D-Glyceraldehyde 3-phosphate + H2O (R02722, EC 4.2.1.20). Catalysed by tryptophan synthase alpha chain: CFK39_15415; tryptophan synthase beta chain: trpB (CFK39_15410).

Reaction sequence 12 (genes listed for only part of it):
1. Oxaloacetate + Acetyl-CoA <=> Citrate. Citrate + CoA <=> Acetyl-CoA + H2O + Oxaloacetate (R00351, EC 2.3.3.1). Catalysed by citrate synthase: CFK39_13550.
2. Citrate <=> Isocitrate. Citrate <=> cis-Aconitate + H2O (R01325, EC 4.2.1.3). Catalysed by aconitate hydratase A / 2-methylisocitrate dehydratase: acnA (CFK39_15235). Then: Isocitrate <=> cis-Aconitate + H2O (R01900, EC 4.2.1.3). Catalysed by aconitate hydratase A / 2-methylisocitrate dehydratase: acnA. Alternatively: Citrate <=> Isocitrate (R01324, EC 4.2.1.3). Catalysed by aconitate hydratase A / 2-methylisocitrate dehydratase: acnA.
3. Isocitrate <=> 2-Oxoglutarate. Reaction R01899 then R00268 or R00267 or R00709.

Reaction sequence 13 (genes listed for only part of it):
1. D-Glucose 1-phosphate <=> ADP-glucose. ATP + D-Glucose 1-phosphate <=> Diphosphate + ADP-glucose (R00948, EC 2.7.7.27). Catalysed by glucose-1-phosphate adenylyltransferase: glgC (CFK39_00450).
2. ADP-glucose <=> Amylose. Reaction R02421.
3. Amylose <=> Starch. Reaction R02110.
4. Starch <=> Maltodextrin. Starch + n H2O <=> (n+1) Maltodextrin (R11261, EC 3.2.1.68). Catalysed by isoamylase: glgX (CFK39_01930), glgX (CFK39_14830).
5. Maltodextrin <=> 1-alpha-D-[(1->4)-alpha-D-Glucosyl](n-1)-alpha-D-glucopyranoside (R01824, EC 5.4.99.15). Catalysed by (1->4)-alpha-D-glucan 1-alpha-D-glucosylmutase: treY (CFK39_14825).
6. 1-alpha-D-[(1->4)-alpha-D-Glucosyl](n-1)-alpha-D-glucopyranoside <=> alpha,alpha-Trehalose. 1-alpha-D-[(1->4)-alpha-D-Glucosyl](n-1)-alpha-D-glucopyranoside + H2O <=> alpha,alpha-Trehalose + Maltodextrin (R11256, EC 3.2.1.141). Catalysed by maltooligosyltrehalose trehalohydrolase: treZ (CFK39_14820).

Reaction sequence 14 (genes listed for only part of it):
1. D-Fructose 6-phosphate <=> D-Glucosamine 6-phosphate. L-Glutamine + D-Fructose 6-phosphate <=> L-Glutamate + D-Glucosamine 6-phosphate (R00768, EC 2.6.1.16). Catalysed by glutamine---fructose-6-phosphate transaminase (isomerizing): glmS (CFK39_03970).
2. D-Glucosamine 6-phosphate <=> alpha-D-Glucosamine 1-phosphate. Reaction R02060.
3. alpha-D-Glucosamine 1-phosphate <=> N-Acetyl-alpha-D-glucosamine 1-phosphate. Acetyl-CoA + alpha-D-Glucosamine 1-phosphate <=> CoA + N-Acetyl-alpha-D-glucosamine 1-phosphate (R05332, EC 2.3.1.157). Catalysed by bifunctional UDP-N-acetylglucosamine pyrophosphorylase / glucosamine-1-phosphate N-acetyltransferase: glmU (CFK39_14615).
4. N-Acetyl-alpha-D-glucosamine 1-phosphate <=> UDP-N-acetyl-alpha-D-glucosamine. UTP + N-Acetyl-alpha-D-glucosamine 1-phosphate <=> Diphosphate + UDP-N-acetyl-alpha-D-glucosamine (R00416, EC 2.7.7.23). Catalysed by bifunctional UDP-N-acetylglucosamine pyrophosphorylase / glucosamine-1-phosphate N-acetyltransferase: glmU.
5. UDP-N-acetyl-alpha-D-glucosamine <=> UDP-N-acetyl-3-(1-carboxyvinyl)-D-glucosamine. Phosphoenolpyruvate + UDP-N-acetyl-alpha-D-glucosamine <=> UDP-N-acetyl-3-(1-carboxyvinyl)-D-glucosamine + Orthophosphate (R00660, EC 2.5.1.7). Catalysed by UDP-N-acetylglucosamine 1-carboxyvinyltransferase: murA (CFK39_01690).
6. UDP-N-acetyl-3-(1-carboxyvinyl)-D-glucosamine <=> UDP-N-acetylmuramate. Reaction R03191 or R03192.

Reaction sequence 15 (genes listed for only part of it):
1. beta-D-Glucose 6-phosphate <=> D-Glucono-1,5-lactone 6-phosphate. beta-D-Glucose 6-phosphate + NADP+ <=> D-Glucono-1,5-lactone 6-phosphate + NADPH + H+ (R02736, EC 1.1.1.363, 1.1.1.49). Catalysed by glucose-6-phosphate 1-dehydrogenase: CFK39_00125. Alternatively: beta-D-Glucose 6-phosphate + NAD+ <=> D-Glucono-1,5-lactone 6-phosphate + NADH + H+ (R10907, EC 1.1.1.363, 1.1.1.388). Catalysed by glucose-6-phosphate 1-dehydrogenase: CFK39_00125; NAD+ dependent glucose-6-phosphate dehydrogenase: CFK39_02265.
2. D-Glucono-1,5-lactone 6-phosphate <=> 6-Phospho-D-gluconate. D-Glucono-1,5-lactone 6-phosphate + H2O <=> 6-Phospho-D-gluconate (R02035, EC 3.1.1.31). Catalysed by 6-phosphogluconolactonase: CFK39_04415.
3. 6-Phospho-D-gluconate <=> D-Ribulose 5-phosphate. Reaction R01528 or R10221.

Reaction sequence 16 (genes listed for only part of it):
1. Nitrate <=> Nitrite. Nitrite + Acceptor + H2O <=> Nitrate + Reduced acceptor (R00798, EC 1.7.99.-). Catalysed by nitrate reductase / nitrite oxidoreductase, alpha subunit: CFK39_00250, CFK39_01785; nitrate reductase / nitrite oxidoreductase, beta subunit: narH (CFK39_00255), narH (CFK39_01780); nitrate reductase gamma subunit: narI (CFK39_01770).
2. Nitrite <=> Nitric oxide. Nitric oxide + H2O + Ferricytochrome c <=> Nitrite + Ferrocytochrome c + H+ (R00783, EC 1.7.2.1). Catalysed by nitrite reductase (NO-forming): CFK39_12550. Alternatively: Nitric oxide + H2O + Oxidized azurin <=> Nitrite + Reduced azurin + H+ (R00785, EC 1.7.2.1). Catalysed by nitrite reductase (NO-forming): CFK39_12550.
3. Nitric oxide <=> Nitrous oxide. Reaction R00294.
4. Nitrous oxide <=> Nitrogen. Reaction R02804.

Reaction sequence 17 (genes listed for only part of it):
1. GMP <=> Guanosine. Reaction R01227.
2. Guanosine <=> Guanine. Guanosine + Orthophosphate <=> Guanine + alpha-D-Ribose 1-phosphate (R02147, EC 2.4.2.1). Catalysed by purine-nucleoside phosphorylase: deoD (CFK39_14180); purine-nucleoside/S-methyl-5'-thioadenosine phosphorylase / adenosine deaminase: CFK39_13410.
3. Guanine <=> Xanthine. Guanine + H2O <=> Xanthine + Ammonia (R01676, EC 3.5.4.3). Catalysed by guanine deaminase: guaD (CFK39_11285).
4. Xanthine <=> Urate. Xanthine + NAD+ + H2O <=> Urate + NADH + H+ (R02103, EC 1.17.1.4). Catalysed by xanthine dehydrogenase large subunit: xdhB (CFK39_11275).

Reaction sequence 18 (genes listed for only part of it):
1. Ammonia <=> L-Glutamine. ATP + L-Glutamate + Ammonia <=> ADP + Orthophosphate + L-Glutamine (R00253, EC 6.3.1.2). Catalysed by glutamine synthetase: glnA (CFK39_00770).
2. L-Glutamine <=> Carbamoyl phosphate. Reaction R00575.
3. Carbamoyl phosphate <=> L-Citrulline. Carbamoyl phosphate + L-Ornithine <=> Orthophosphate + L-Citrulline (R01398, EC 2.1.3.3). Catalysed by ornithine carbamoyltransferase: argF (CFK39_03225).
4. L-Citrulline <=> N-(L-Arginino)succinate. Reaction R01954.
5. N-(L-Arginino)succinate <=> L-Arginine. N-(L-Arginino)succinate <=> Fumarate + L-Arginine (R01086, EC 4.3.2.1). Catalysed by argininosuccinate lyase: argH (CFK39_03210).
6. L-Arginine <=> CO2 + Ammonia. Reaction R13308.

Further reactions:
* Acetyl-[acyl-carrier protein] + Malonyl-[acyl-carrier protein] <=> Acetoacetyl-[acp]. Acetyl-[acyl-carrier protein] + Malonyl-[acyl-carrier protein] <=> Acetoacetyl-[acp] + CO2 + Acyl-carrier protein (R04355, EC 2.3.1.179). Catalysed by 3-oxoacyl-[acyl-carrier-protein] synthase II: CFK39_00905.
* Acetoacetyl-[acp] <=> (3R)-3-Hydroxybutanoyl-[acyl-carrier protein]. (3R)-3-Hydroxybutanoyl-[acyl-carrier protein] + NADP+ <=> Acetoacetyl-[acp] + NADPH + H+ (R04533, EC 1.1.1.100). Catalysed by 3-oxoacyl-[acyl-carrier protein] reductase: CFK39_09070, CFK39_10920.
* Butyryl-[acp] + Malonyl-[acyl-carrier protein] <=> 3-Oxohexanoyl-[acp]. Butyryl-[acp] + Malonyl-[acyl-carrier protein] <=> 3-Oxohexanoyl-[acp] + CO2 + Acyl-carrier protein (R04952, EC 2.3.1.179). Catalysed by 3-oxoacyl-[acyl-carrier-protein] synthase II: CFK39_00905.
* 3-Oxohexanoyl-[acp] <=> (3R)-3-Hydroxyhexanoyl-[acyl-carrier protein]. (3R)-3-Hydroxyhexanoyl-[acyl-carrier protein] + NADP+ <=> 3-Oxohexanoyl-[acp] + NADPH + H+ (R04953, EC 1.1.1.100). Catalysed by 3-oxoacyl-[acyl-carrier protein] reductase: CFK39_09070, CFK39_10920.
* Hexanoyl-[acp] + Malonyl-[acyl-carrier protein] <=> 3-Oxooctanoyl-[acp]. Hexanoyl-[acp] + Malonyl-[acyl-carrier protein] <=> 3-Oxooctanoyl-[acp] + CO2 + Acyl-carrier protein (R04957, EC 2.3.1.179). Catalysed by 3-oxoacyl-[acyl-carrier-protein] synthase II: CFK39_00905.
* 3-Oxooctanoyl-[acp] <=> (3R)-3-Hydroxyoctanoyl-[acyl-carrier protein]. (3R)-3-Hydroxyoctanoyl-[acyl-carrier protein] + NADP+ <=> 3-Oxooctanoyl-[acp] + NADPH + H+ (R04536, EC 1.1.1.100). Catalysed by 3-oxoacyl-[acyl-carrier protein] reductase: CFK39_09070, CFK39_10920.
* Octanoyl-[acp] + Malonyl-[acyl-carrier protein] <=> 3-Oxodecanoyl-[acp]. Octanoyl-[acp] + Malonyl-[acyl-carrier protein] <=> 3-Oxodecanoyl-[acp] + CO2 + Acyl-carrier protein (R04960, EC 2.3.1.179). Catalysed by 3-oxoacyl-[acyl-carrier-protein] synthase II: CFK39_00905.
* 3-Oxodecanoyl-[acp] <=> (3R)-3-Hydroxydecanoyl-[acyl-carrier protein]. (3R)-3-Hydroxydecanoyl-[acyl-carrier protein] + NADP+ <=> 3-Oxodecanoyl-[acp] + NADPH (R04534, EC 1.1.1.100). Catalysed by 3-oxoacyl-[acyl-carrier protein] reductase: CFK39_09070, CFK39_10920.
* Decanoyl-[acp] + Malonyl-[acyl-carrier protein] <=> 3-Oxododecanoyl-[acp]. Decanoyl-[acp] + Malonyl-[acyl-carrier protein] <=> 3-Oxododecanoyl-[acp] + CO2 + Acyl-carrier protein (R04963, EC 2.3.1.179). Catalysed by 3-oxoacyl-[acyl-carrier-protein] synthase II: CFK39_00905.
* 3-Oxododecanoyl-[acp] <=> (3R)-3-Hydroxydodecanoyl-[acyl-carrier protein]. (3R)-3-Hydroxydodecanoyl-[acyl-carrier protein] + NADP+ <=> 3-Oxododecanoyl-[acp] + NADPH + H+ (R04964, EC 1.1.1.100). Catalysed by 3-oxoacyl-[acyl-carrier protein] reductase: CFK39_09070, CFK39_10920.
* Dodecanoyl-[acyl-carrier protein] + Malonyl-[acyl-carrier protein] <=> 3-Oxotetradecanoyl-[acp]. Dodecanoyl-[acyl-carrier protein] + Malonyl-[acyl-carrier protein] <=> 3-Oxotetradecanoyl-[acp] + CO2 + Acyl-carrier protein (R04726, EC 2.3.1.179). Catalysed by 3-oxoacyl-[acyl-carrier-protein] synthase II: CFK39_00905.
* 3-Oxotetradecanoyl-[acp] <=> (3R)-3-Hydroxytetradecanoyl-[acyl-carrier protein]. (3R)-3-Hydroxytetradecanoyl-[acyl-carrier protein] + NADP+ <=> 3-Oxotetradecanoyl-[acp] + NADPH + H+ (R04566, EC 1.1.1.100). Catalysed by 3-oxoacyl-[acyl-carrier protein] reductase: CFK39_09070, CFK39_10920.
* Tetradecanoyl-[acp] + Malonyl-[acyl-carrier protein] <=> 3-Oxohexadecanoyl-[acp]. Tetradecanoyl-[acp] + Malonyl-[acyl-carrier protein] <=> 3-Oxohexadecanoyl-[acp] + CO2 + Acyl-carrier protein (R04968, EC 2.3.1.179). Catalysed by 3-oxoacyl-[acyl-carrier-protein] synthase II: CFK39_00905.
* 3-Oxohexadecanoyl-[acp] <=> (3R)-3-Hydroxypalmitoyl-[acyl-carrier protein]. (3R)-3-Hydroxypalmitoyl-[acyl-carrier protein] + NADP+ <=> 3-Oxohexadecanoyl-[acp] + NADPH + H+ (R04543, EC 1.1.1.100). Catalysed by 3-oxoacyl-[acyl-carrier protein] reductase: CFK39_09070, CFK39_10920.
* Palmitoyl-CoA <=> trans-Hexadec-2-enoyl-CoA. Palmitoyl-CoA + FAD <=> trans-Hexadec-2-enoyl-CoA + FADH2 (R01279, EC 1.3.3.6). Catalysed by acyl-CoA oxidase: CFK39_04115.
* Tetradecanoyl-CoA <=> trans-Tetradec-2-enoyl-CoA. Tetradecanoyl-CoA + FAD <=> trans-Tetradec-2-enoyl-CoA + FADH2 (R03990, EC 1.3.3.6). Catalysed by acyl-CoA oxidase: CFK39_04115.
* Lauroyl-CoA <=> 2-trans-Dodecenoyl-CoA. Lauroyl-CoA + FAD <=> 2-trans-Dodecenoyl-CoA + FADH2 (R03857, EC 1.3.3.6). Catalysed by acyl-CoA oxidase: CFK39_04115.
* Decanoyl-CoA <=> trans-Dec-2-enoyl-CoA. Decanoyl-CoA + FAD <=> trans-Dec-2-enoyl-CoA + FADH2 (R04754, EC 1.3.3.6). Catalysed by acyl-CoA oxidase: CFK39_04115.
* Octanoyl-CoA <=> trans-Oct-2-enoyl-CoA. Octanoyl-CoA + FAD <=> trans-Oct-2-enoyl-CoA + FADH2 (R03777, EC 1.3.3.6). Catalysed by acyl-CoA oxidase: CFK39_04115.
* Hexanoyl-CoA <=> trans-Hex-2-enoyl-CoA. Hexanoyl-CoA + FAD <=> trans-Hex-2-enoyl-CoA + FADH2 (R04751, EC 1.3.3.6). Catalysed by acyl-CoA oxidase: CFK39_04115.
* 3-Oxohexanoyl-CoA <=> Butanoyl-CoA + Acetyl-CoA. Acetyl-CoA + Butanoyl-CoA <=> CoA + 3-Oxohexanoyl-CoA (R01177, EC 2.3.1.9). Catalysed by acetyl-CoA C-acetyltransferase: CFK39_04860, CFK39_07505.
* Butanoyl-CoA <=> Crotonoyl-CoA. Butanoyl-CoA + FAD <=> FADH2 + Crotonoyl-CoA (R01175, EC 1.3.3.6). Catalysed by acyl-CoA oxidase: CFK39_04115.
* Crotonoyl-CoA <=> (S)-3-Hydroxybutanoyl-CoA. (S)-3-Hydroxybutanoyl-CoA <=> Crotonoyl-CoA + H2O (R03026, EC 4.2.1.150). Catalysed by short-chain-enoyl-CoA hydratase: CFK39_10295, CFK39_10825.
* Acetyl-CoA <=> Malonyl-CoA. ATP + Acetyl-CoA + HCO3- <=> ADP + Orthophosphate + Malonyl-CoA (R00742, EC 6.4.1.2). Catalysed by acetyl-CoA/propionyl-CoA/long-chain acyl-CoA carboxylase, biotin carboxylase, biotin carboxyl carrier protein: CFK39_02935.
* Propenoyl-CoA <=> Propanoyl-CoA. Propanoyl-CoA + NADP+ <=> Propenoyl-CoA + NADPH + H+ (R00919, EC 1.3.1.-). Catalysed by acrylyl-CoA reductase (NADPH): CFK39_11505.
* Propanoyl-CoA <=> (S)-Methylmalonyl-CoA. ATP + Propanoyl-CoA + HCO3- <=> ADP + Orthophosphate + (S)-Methylmalonyl-CoA (R01859, EC 6.4.1.3). Catalysed by acetyl-CoA/propionyl-CoA/long-chain acyl-CoA carboxylase, biotin carboxylase, biotin carboxyl carrier protein: CFK39_02935.
* Succinate <=> Fumarate. Quinone + Succinate <=> Hydroquinone + Fumarate (R02164, EC 1.3.5.1). Catalysed by succinate dehydrogenase iron-sulfur subunit: CFK39_00245; succinate dehydrogenase cytochrome b subunit: CFK39_00235; succinate dehydrogenase membrane anchor subunit: CFK39_03030.
* Fumarate <=> (S)-Malate. (S)-Malate <=> Fumarate + H2O (R01082, EC 4.2.1.2). Catalysed by fumarate hydratase, class II: aspA (CFK39_03875).
* OPC8-CoA <=> trans-2-Enoyl-OPC8-CoA. OPC8-CoA + FAD <=> trans-2-Enoyl-OPC8-CoA + FADH2 (R07888, EC 1.3.3.6). Catalysed by acyl-CoA oxidase: CFK39_04115.
* OPC6-CoA <=> trans-2-Enoyl-OPC6-CoA. OPC6-CoA + FAD <=> trans-2-Enoyl-OPC6-CoA + FADH2 (R07892, EC 1.3.3.6). Catalysed by acyl-CoA oxidase: CFK39_04115.
* OPC4-CoA <=> trans-2-Enoyl-OPC4-CoA. OPC4-CoA + FAD <=> trans-2-Enoyl-OPC4-CoA + FADH2 (R07896, EC 1.3.3.6). Catalysed by acyl-CoA oxidase: CFK39_04115.
* 2-Oxoglutarate <=> L-Glutamate. L-Glutamate + NADP+ + H2O <=> 2-Oxoglutarate + Ammonia + NADPH + H+ (R00248, EC 1.4.1.13). Catalysed by glutamate synthase (NADPH) large chain: CFK39_15425.
* GTP <=> Formamidopyrimidine nucleoside triphosphate. GTP + H2O <=> Formamidopyrimidine nucleoside triphosphate (R00428, EC 3.5.4.16). Catalysed by GTP cyclohydrolase IA: folE (CFK39_07965), folE (CFK39_14370).
* Formamidopyrimidine nucleoside triphosphate <=> 2,5-Diaminopyrimidine nucleoside triphosphate. Formamidopyrimidine nucleoside triphosphate + H2O <=> 2,5-Diaminopyrimidine nucleoside triphosphate + Formate (R05046, EC 3.5.4.16). Catalysed by GTP cyclohydrolase IA: folE.

The pathway described above: Metabolic pathways - Brachybacterium avium
KEGG pathway brv01100
Class: Pathway map
